Folate metabolism in Latilactobacillus curvatus
Subsystem of Latilactobacillus_curvatus_ELA204093_testmultiplegenomes (TheMEMOLab/SalmonMicrobialGenomeAtlas_SMGA), a genome-scale metabolic model of Latilactobacillus curvatus. It holds 13 reactions and 10 genes.

reaction | equation | compartment | EC | gene rule | PMID
dihydrofolate synthase | ATP + Dihydropteroate + L-glutamate -> ADP + 7,8-Dihydrofolate + H+ + phosphate | cytosol | 6.3.2.12, 6.3.2.17 | Latilactobacillus_curvatus_ELA204093__testmultiplegenomes.RAST.CDS.1431 and Latilactobacillus_curvatus_ELA204093__testmultiplegenomes.RAST.CDS.1431 | -
dihydrofolate reductase | 7,8-Dihydrofolate + NADP+ <-> Folate + NADPH | cytosol | - | Latilactobacillus_curvatus_ELA204093__testmultiplegenomes.RAST.CDS.1274 | -
Dihydrofolate Reductase | 7,8-Dihydrofolate + H+ + NADPH <-> NADP+ + 5,6,7,8-Tetrahydrofolate | cytosol | 1.5.1.3 | Latilactobacillus_curvatus_ELA204093__testmultiplegenomes.RAST.CDS.1274 | -
Formate-Tetrahydrofolate Ligase | ATP + Formate + 5,6,7,8-Tetrahydrofolate -> 10-Formyltetrahydrofolate + ADP + phosphate | cytosol | - | Latilactobacillus_curvatus_ELA204093__testmultiplegenomes.RAST.CDS.1328 | -
Folylpolyglutamate Synthetase (10Fthf) | 10-Formyltetrahydrofolate + ATP + 4 L-glutamate -> 10-formyltetrahydrofolate-[Glu](5) + ADP + 3 H2O + H+ + phosphate | cytosol | - | Latilactobacillus_curvatus_ELA204093__testmultiplegenomes.RAST.CDS.1431 and Latilactobacillus_curvatus_ELA204093__testmultiplegenomes.RAST.CDS.1431 | -
Methenyltetrahydrofolate Cyclohydrolase | H2O + 5,10-Methenyltetrahydrofolate <-> 10-Formyltetrahydrofolate + H+ | cytosol | 1.5.1.15, 3.5.4.9 | Latilactobacillus_curvatus_ELA204093__testmultiplegenomes.RAST.CDS.1036 | -
rxn03005 | N2-Formyl-N1-(5-phospho-D-ribosyl)glycinamide + 2 H+ + 5,6,7,8-Tetrahydrofolate <-> N1-(5-Phospho-D-ribosyl)glycinamide + H2O + 5,10-Methenyltetrahydrofolate | cytosol | - | Latilactobacillus_curvatus_ELA204093__testmultiplegenomes.RAST.CDS.1022 | -
aminomethyltransferase | 5-formyltetrahydrofolate(2-) + H+ <-> H2O + 5,10-Methenyltetrahydrofolate | cytosol | - | Latilactobacillus_curvatus_ELA204093__testmultiplegenomes.RAST.CDS.1492 | -
Methylenetetrahydrofolate Dehydrogenase (NADP) | 5,10-Methylenetetrahydrofolate + NADP+ <-> 5,10-Methenyltetrahydrofolate + NADPH | cytosol | 1.5.1.5 | Latilactobacillus_curvatus_ELA204093__testmultiplegenomes.RAST.CDS.1036 | -
5-Formethyltetrahydrofolate Cyclo-Ligase | 5-formyltetrahydrofolate(2-) + ATP -> ADP + 5,10-Methenyltetrahydrofolate + phosphate | cytosol | 6.3.3.2 | Latilactobacillus_curvatus_ELA204093__testmultiplegenomes.RAST.CDS.1693 | -
methylenetetrahydrofolate reductase NADPH2 | 5-Methyltetrahydrofolate + NADP+ <-> 2 H+ + 5,10-Methylenetetrahydrofolate + NADPH | cytosol | - | - | -
2-Amino-4-Hydroxy-6- (Erythro-1, 2, 3-Trihydroxypropyl) Dihydropteridine Triphosphate 7, 8-8, 9-Dihydrolase | 7,8-dihydroneopterin 3-triphosphate(4-) + H2O -> 2,5-Diamino-6-(5-triphosphoryl-3,4-trihydroxy-2-oxopentyl)- amino-4-oxopyrimidine | cytosol | 3.5.4.16 | Latilactobacillus_curvatus_ELA204093__testmultiplegenomes.RAST.CDS.1394 | -
GTP 7, 8-8, 9-Dihydrolase | 2,5-Diaminopyrimidine nucleoside triphosphate -> 2,5-Diamino-6-(5-triphosphoryl-3,4-trihydroxy-2-oxopentyl)- amino-4-oxopyrimidine | cytosol | 3.5.4.16 | Latilactobacillus_curvatus_ELA204093__testmultiplegenomes.RAST.CDS.137 or Latilactobacillus_curvatus_ELA204093__testmultiplegenomes.RAST.CDS.136 | -

Genes: Latilactobacillus_curvatus_ELA204093__testmultiplegenomes.RAST.CDS.1274, Latilactobacillus_curvatus_ELA204093__testmultiplegenomes.RAST.CDS.1431, Latilactobacillus_curvatus_ELA204093__testmultiplegenomes.RAST.CDS.1492, Latilactobacillus_curvatus_ELA204093__testmultiplegenomes.RAST.CDS.1693, Latilactobacillus_curvatus_ELA204093__testmultiplegenomes.RAST.CDS.1328, Latilactobacillus_curvatus_ELA204093__testmultiplegenomes.RAST.CDS.1036, Latilactobacillus_curvatus_ELA204093__testmultiplegenomes.RAST.CDS.1022, Latilactobacillus_curvatus_ELA204093__testmultiplegenomes.RAST.CDS.1394, Latilactobacillus_curvatus_ELA204093__testmultiplegenomes.RAST.CDS.137, Latilactobacillus_curvatus_ELA204093__testmultiplegenomes.RAST.CDS.136